Cardiolipin Biosynthesis CL(12:0/15:0/15:0/25:0) (SMP0264698)

Organism: Mus musculus
Category: Metabolite Pathway / Metabolic

Summary
Cardiolipin (CL) is an important component of the inner mitochondrial membrane where it constitutes about 20% of the total lipid composition. It is essential for the optimal function of numerous enzymes that are involved in mitochondrial energy metabolism (Wikipedia). Cardiolipin biosynthesis occurs mainly in the mitochondria, but there also exists an alternative synthesis route for CDP-diacylglycerol that takes place in the endoplasmic reticulum. This second route may supplement this pathway. All membrane-localized enzymes are coloured dark green in the image. First, dihydroxyacetone phosphate (or glycerone phosphate) from glycolysis is used by the cytosolic enzyme glycerol-3-phosphate dehydrogenase [NAD(+)] to synthesize sn-glycerol 3-phosphate. Second, the mitochondrial outer membrane enzyme glycerol-3-phosphate acyltransferase esterifies an acyl-group to the sn-1 position of sn-glycerol 3-phosphate to form 1-acyl-sn-glycerol 3-phosphate (lysophosphatidic acid or LPA). Third, the enzyme 1-acyl-sn-glycerol-3-phosphate acyltransferase converts LPA into phosphatidic acid (PA or 1,2-diacyl-sn-glycerol 3-phosphate) by esterifying an acyl-group to the sn-2 position of the glycerol backbone. PA is then transferred to the inner mitochondrial membrane to continue cardiolipin synthesis. Fourth, magnesium-dependent phosphatidate cytidylyltransferase catalyzes the conversion of PA into CDP-diacylglycerol. Fifth, CDP-diacylglycerol--glycerol-3-phosphate 3-phosphatidyltransferase synthesizes phosphatidylglycerophosphate (PGP). Sixth, phosphatidylglycerophosphatase and protein-tyrosine phosphatase dephosphorylates PGP to form phosphatidylglycerol (PG). Last, cardiolipin synthase catalyzes the synthesis of cardiolipin by transferring a phosphatidyl group from a second CDP-diacylglycerol to PG. It requires a divalent metal cation cofactor.

References
PMID 3027100, PMID 3755721, PMID 3015943, PMID 1721057, PMID 16682971, PMID 16141072